One subsystem of SRR9219851.asm1 (Gibbons-Lab/2021_microbiome_course_data), a genome-scale metabolic model of an organism or community that the file does not name: 11 reactions and 11 genes.
The model file names no subsystems; reactions are grouped by the subsystem or pathway that their identifiers have in BiGG, VMH, KEGG or MetaCyc, so a group may be only a fragment of its pathway.

reaction | equation | compartment | EC | gene rule | PMID
5-aminopentanoate:2-oxoglutarate aminotransferase | 5-Aminopentanoate + 2-Oxoglutarate <=> L-Glutamate + 5-Oxopentanoate | cytosol | 2.6.1.48 | k141_174_5 | -
Glutarate-semialdehyde:NAD+ oxidoreductase | H2O + NAD+ + 5-Oxopentanoate <=> Glutarate + 2 H+ + NADH | cytosol | 1.2.1.20 | k141_174_4 or k141_319_16 | -
Glutaryl-CoA synthetase | ATP + CoA + Glutarate => ADP + Glutaryl-CoA mitochondria + Phosphate | cytosol | 6.2.1.6 | k141_169_10 | -
Glutaryl CoAdihydrolipoamide S succinyltransferase | S-Glutaryldihydrolipoamide + CoA <=> Dihydrolipoamide + Glutaryl-CoA mitochondria | cytosol | 2.3.1.61 | k141_169_7 or k141_169_8 | -
Glutaryl-CoA dehydrogenase (citosol) | FAD + Glutaryl-CoA mitochondria + H+ => Crotonoyl-CoA + CO2 + FADH2 | cytosol | 1.3.8.6, 1.3.99.7 | k141_271_12 | -
Glutarate hydroxylase | 2-Oxoglutarate + Glutarate + O2 => (S)-2-Hydroxyglutarate + CO2 + Succinate | cytosol | - | k141_174_2 | -
Lysine racemase | L-Lysine <=> D-Lysine | cytosol | 5.1.1.5, 5.1.1.9 | k141_53_20 | -
D Amino acid dehydrogenase | FAD + H2O + D-Lysine => 6-Amino-2-oxohexanoate + FADH2 + Ammonium | cytosol | - | k141_189_4 | -
D Lysine2 oxoglutarate aminotransferase | 2-Oxoglutarate + D-Lysine <=> 6-Amino-2-oxohexanoate + D-Glutamate | cytosol | - | k141_53_19 | -
D Lysinepyruvate aminotransferase | D-Lysine + Pyruvate <=> 6-Amino-2-oxohexanoate + D-Alanine | cytosol | - | k141_53_19 | -
2 Oxoadipatelipoamde 2 oxidoreductase decarboxylating and acceptor succinylating | 2 Oxoadipate + H+ + Lipoamide => S-Glutaryldihydrolipoamide + CO2 | cytosol | 1.2.4.2 | k141_169_8 | -

Subsystem: Lysine metabolism